One subsystem of MegaModel for ASV00588;seqs=31897;samples=216 from 1 members (ModelSEED/MicrobiomeNotebooks), a genome-scale metabolic model of an organism or community that the file does not name: 70 reactions and 9 genes.
The model file names no subsystems; reactions are grouped by the subsystem or pathway that their identifiers have in BiGG, VMH, KEGG or MetaCyc, so a group may be only a fragment of its pathway.

1. 10-methyl-undecanoyl-ACPmalonyl-[acyl-carrier-protein] C-acyltransferase (decarboxylating), EC 2.3.1.41
   10-methyl-undecanoyl-ACP + H+ + Malonyl-[acyl-carrier protein] -> 12-methyl-3-oxo-tridecanoyl-ACP + acyl carrier protein + CO2  (cytosol)
   Genes: g.1364.peg.1874 and g.1364.peg.1369

2. 12-methyl-3-oxo-tridecanoyl-ACPNADP+ oxidoreductase, EC 1.1.1.100
   12-methyl-3-oxo-tridecanoyl-ACP + H+ + NADPH <-> 12-methyl-3-hydroxy-tridecanoyl-ACP + NADP+  (cytosol)
   Genes: g.1364.peg.1913 or g.1364.peg.2816 or g.1364.peg.491 or g.1364.peg.609

3. 12-methyl-tridecanoyl-ACPmalonyl-[acyl-carrier-protein] C-acyltransferase (decarboxylating), EC 2.3.1.41
   12-methyl-tridecanoyl-ACP + H+ + Malonyl-[acyl-carrier protein] -> 14-methyl-3-oxo-pentadecanoyl-ACP + acyl carrier protein + CO2  (cytosol)
   Genes: g.1364.peg.1874 and g.1364.peg.1369

4. 14-methyl-3-oxo-pentadecanoyl-ACPNADP+ oxidoreductase, EC 1.1.1.100
   14-methyl-3-oxo-pentadecanoyl-ACP + H+ + NADPH <-> 14-methyl-3-hydroxy-pentadecanoyl-ACP + NADP+  (cytosol)
   Genes: g.1364.peg.491 or g.1364.peg.2816 or g.1364.peg.1913 or g.1364.peg.609

5. 2-methylpropionyl-ACPmalonyl-[acyl-carrier-protein] C-acyltransferase (decarboxylating), EC 2.3.1.41
   2-methylpropionyl-ACP,isobutyryl-ACP + H+ + Malonyl-[acyl-carrier protein] -> 4-methyl-3-oxo-pentanoyl-ACP + acyl carrier protein + CO2  (cytosol)
   Genes: g.1364.peg.1369 and g.1364.peg.1874

6. 4-methyl-3-oxo-pentanoyl-ACPNADP+ oxidoreductase, EC 1.1.1.100
   4-methyl-3-oxo-pentanoyl-ACP + H+ + NADPH <-> 4-methyl-3-hydroxy-pentanoyl-ACP + NADP+  (cytosol)
   Genes: g.1364.peg.2816 or g.1364.peg.491 or g.1364.peg.1913 or g.1364.peg.609

7. 3-methylbutanoyl-ACPmalonyl-[acyl-carrier-protein] C-acyltransferase (decarboxylating), EC 2.3.1.41
   3-methylbutanoyl-ACP,isovaleryl-ACP + H+ + Malonyl-[acyl-carrier protein] -> 5-methyl-3-oxo-hexanoyl-ACP + acyl carrier protein + CO2  (cytosol)
   Genes: g.1364.peg.1874 and g.1364.peg.1369

8. 5-methyl-3-oxo-hexanoyl-ACPNADP+ oxidoreductase, EC 1.1.1.100
   5-methyl-3-oxo-hexanoyl-ACP + H+ + NADPH <-> 5-methyl-3-hydroxy-hexanoyl-ACP + NADP+  (cytosol)
   Genes: g.1364.peg.2816 or g.1364.peg.491 or g.1364.peg.1913 or g.1364.peg.609

9. 5-methyl-3-hydroxy-hexanoyl-ACP hydro-lyase, EC 4.2.1.59
   5-methyl-3-hydroxy-hexanoyl-ACP -> 5-methyl-trans-hex-2-enoyl-ACP + H2O  (cytosol)

10. 5mthex2eACP[c][e]:nad[c]P+ oxidoreductase (A-specific), EC 1.3.1.10
   5-methyl-trans-hex-2-enoyl-ACP + H+ + NADPH -> 5-methyl-hexanoyl-ACP + NADP+  (cytosol)

11. 5-methyl-hexanoyl-ACPmalonyl-[acyl-carrier-protein] C-acyltransferase (decarboxylating), EC 2.3.1.41
   5-methyl-hexanoyl-ACP + H+ + Malonyl-[acyl-carrier protein] -> 7-methyl-3-oxo-octanoyl-ACP + acyl carrier protein + CO2  (cytosol)
   Genes: g.1364.peg.1874 and g.1364.peg.1369

12. 7-methyl-3-oxo-octanoyl-ACPNADP+ oxidoreductase, EC 1.1.1.100
   7-methyl-3-oxo-octanoyl-ACP + H+ + NADPH <-> 7-methyl-3-hydroxy-octanoyl-ACP + NADP+  (cytosol)
   Genes: g.1364.peg.2816 or g.1364.peg.491 or g.1364.peg.1913 or g.1364.peg.609

13. 7-methyl-3-hydroxy-octanoyl-ACP hydro-lyase, EC 4.2.1.59
   7-methyl-3-hydroxy-octanoyl-ACP -> 7-methyl-trans-oct-2-enoyl-ACP + H2O  (cytosol)

14. 7mtoct2eACP[c][e]:nad[c]P+ oxidoreductase (A-specific), EC 1.3.1.10
   7-methyl-trans-oct-2-enoyl-ACP + H+ + NADPH -> 7-methyl-octanoyl-ACP + NADP+  (cytosol)

15. 7-methyl-octanoyl-ACPmalonyl-[acyl-carrier-protein] C-acyltransferase (decarboxylating), EC 2.3.1.41
   7-methyl-octanoyl-ACP + H+ + Malonyl-[acyl-carrier protein] -> 9-methyl-3-oxo-decanoyl-ACP + acyl carrier protein + CO2  (cytosol)
   Genes: g.1364.peg.1874 and g.1364.peg.1369

16. 9-methyl-3-oxo-decanoyl-ACPNADP+ oxidoreductase, EC 1.1.1.100
   9-methyl-3-oxo-decanoyl-ACP + H+ + NADPH <-> 9-methyl-3-hydroxy-decanoyl-ACP + NADP+  (cytosol)
   Genes: g.1364.peg.491 or g.1364.peg.2816 or g.1364.peg.1913 or g.1364.peg.609

17. 9-methyl-3-hydroxy-decanoyl-ACP hydro-lyase, EC 4.2.1.59
   9-methyl-3-hydroxy-decanoyl-ACP -> 9-methyl-trans-dec-2-enoyl-ACP + H2O  (cytosol)

18. 9-methyl-trans-dec-2-enoyl-ACPNAD+ oxidoreductase (A-specific), EC 1.3.1.9
   9-methyl-trans-dec-2-enoyl-ACP + H+ + NADH -> 9-methyl-decanoyl-ACP + NAD+  (cytosol)

19. 9-methyl-decanoyl-ACPmalonyl-[acyl-carrier-protein] C-acyltransferase (decarboxylating), EC 2.3.1.41
   9-methyl-decanoyl-ACP + H+ + Malonyl-[acyl-carrier protein] -> 11-methyl-3-oxo-dodecanoyl-ACP + acyl carrier protein + CO2  (cytosol)
   Genes: g.1364.peg.1874 and g.1364.peg.1369

20. 11-methyl-3-oxo-dodecanoyl-ACPNADP+ oxidoreductase, EC 1.1.1.100
   11-methyl-3-oxo-dodecanoyl-ACP + H+ + NADPH <-> 11-methyl-3-hydroxy-dodecanoyl-ACP + NADP+  (cytosol)
   Genes: g.1364.peg.609 or g.1364.peg.2816 or g.1364.peg.1913 or g.1364.peg.491

21. 11-methyl-3-hydroxy-dodecanoyl-ACP hydro-lyase, EC 4.2.1.59
   11-methyl-3-hydroxy-dodecanoyl-ACP -> 11-methyl-trans-dodec-2-enoyl-ACP + H2O  (cytosol)

22. 11-methyl-trans-dodec-2-enoyl-ACPNAD+ oxidoreductase (A-specific), EC 1.3.1.9
   11-methyl-trans-dodec-2-enoyl-ACP + H+ + NADH -> 11-methyl-dodecanoyl-ACP + NAD+  (cytosol)

23. 11-methyl-dodecanoyl-ACPmalonyl-[acyl-carrier-protein] C-acyltransferase (decarboxylating), EC 2.3.1.41
   11-methyl-dodecanoyl-ACP + H+ + Malonyl-[acyl-carrier protein] -> 13-methyl-3-oxo-tetra-decanoyl-ACP + acyl carrier protein + CO2  (cytosol)
   Genes: g.1364.peg.1369 and g.1364.peg.1874

24. 13-methyl-3-oxo-tetra-decanoyl-ACPNADP+ oxidoreductase, EC 1.1.1.100
   13-methyl-3-oxo-tetra-decanoyl-ACP + H+ + NADPH <-> 13-methyl-3-hydroxy-tetra-decanoyl-ACP + NADP+  (cytosol)
   Genes: g.1364.peg.609 or g.1364.peg.2816 or g.1364.peg.1913 or g.1364.peg.491

25. 13-methyl-3-hydroxy-tetra-decanoyl-ACP hydro-lyase, EC 4.2.1.59
   13-methyl-3-hydroxy-tetra-decanoyl-ACP -> 13-methyl-trans-tetra-dec-2-enoyl-ACP + H2O  (cytosol)

26. 13-methyl-trans-tetra-dec-2-enoyl-ACPNAD+ oxidoreductase (A-specific), EC 1.3.1.9
   13-methyl-trans-tetra-dec-2-enoyl-ACP + H+ + NADH -> 13-methyl-tetra-decanoyl-ACP + NAD+  (cytosol)

27. 13-methyl-tetra-decanoyl-ACPmalonyl-[acyl-carrier-protein] C-acyltransferase (decarboxylating), EC 2.3.1.41
   13-methyl-tetra-decanoyl-ACP + H+ + Malonyl-[acyl-carrier protein] -> 15-methyl-3-oxo-hexa-decanoyl-ACP + acyl carrier protein + CO2  (cytosol)
   Genes: g.1364.peg.1369 and g.1364.peg.1874

28. 15-methyl-3-oxo-hexa-decanoyl-ACPNADP+ oxidoreductase, EC 1.1.1.100
   15-methyl-3-oxo-hexa-decanoyl-ACP + H+ + NADPH <-> 15-methyl-3-hydroxy-hexa-decanoyl-ACP + NADP+  (cytosol)
   Genes: g.1364.peg.1913 or g.1364.peg.2816 or g.1364.peg.491 or g.1364.peg.609

29. 15-methyl-3-hydroxy-hexa-decanoyl-ACP hydro-lyase, EC 4.2.1.59
   15-methyl-3-hydroxy-hexa-decanoyl-ACP -> 15-methyl-trans-hexa-dec-2-enoyl-ACP + H2O  (cytosol)

30. 15-methyl-trans-hexa-dec-2-enoyl-ACPNAD+ oxidoreductase (A-specific), EC 1.3.1.9
   15-methyl-trans-hexa-dec-2-enoyl-ACP + H+ + NADH -> 15-methyl-hexa-decanoyl-ACP + NAD+  (cytosol)

31. 4-methyl-3-oxo-hexanoyl-ACPmalonyl-[acyl-carrier-protein] C-acyltransferase (decarboxylating), EC 2.3.1.41
   2-methylbutanoyl-ACP,2-methylbutyryl-ACP + H+ + Malonyl-[acyl-carrier protein] -> 4-methyl-3-oxo-hexanoyl-ACP + acyl carrier protein + CO2  (cytosol)
   Genes: g.1364.peg.1874 and g.1364.peg.1369

32. 4-methyl-3-oxo-hexanoyl-ACPNADP+ oxidoreductase, EC 1.1.1.100
   4-methyl-3-oxo-hexanoyl-ACP + H+ + NADPH <-> 4-methyl-3-hydroxy-hexanoyl-ACP + NADP+  (cytosol)
   Genes: g.1364.peg.2816 or g.1364.peg.491 or g.1364.peg.1913 or g.1364.peg.609

33. 4-methyl-3-hydroxy-hexanoyl-ACP hydro-lyase, EC 4.2.1.59
   4-methyl-3-hydroxy-hexanoyl-ACP -> 4-methyl-trans-hex-2-enoyl-ACP + H2O  (cytosol)

34. 4mthex2eACP[c][e]:nad[c]P+ oxidoreductase (A-specific), EC 1.3.1.10
   4-methyl-trans-hex-2-enoyl-ACP + H+ + NADPH -> 4-methyl-hexanoyl-ACP + NADP+  (cytosol)

35. 4-methyl-hexanoyl-ACPmalonyl-[acyl-carrier-protein] C-acyltransferase (decarboxylating), EC 2.3.1.41
   4-methyl-hexanoyl-ACP + H+ + Malonyl-[acyl-carrier protein] -> 6-methyl-3-oxo-octanoyl-ACP + acyl carrier protein + CO2  (cytosol)
   Genes: g.1364.peg.1369 and g.1364.peg.1874

36. 6-methyl-3-oxo-octanoyl-ACPNADP+ oxidoreductase, EC 1.1.1.100
   6-methyl-3-oxo-octanoyl-ACP + H+ + NADPH <-> 6-methyl-3-hydroxy-octanoyl-ACP + NADP+  (cytosol)
   Genes: g.1364.peg.609 or g.1364.peg.491 or g.1364.peg.2816 or g.1364.peg.1913

37. 6-methyl-3-hydroxy-octanoyl-ACP hydro-lyase, EC 4.2.1.59
   6-methyl-3-hydroxy-octanoyl-ACP -> 6-methyl-trans-oct-2-enoyl-ACP + H2O  (cytosol)

38. 6-methyl-trans-oct-2-enoyl-ACPNAD+ oxidoreductase (A-specific), EC 1.3.1.9
   6-methyl-trans-oct-2-enoyl-ACP + H+ + NADH -> 6-methyl-octanoyl-ACP + NAD+  (cytosol)

39. 6-methyl-octanoyl-ACPmalonyl-[acyl-carrier-protein] C-acyltransferase (decarboxylating), EC 2.3.1.41
   6-methyl-octanoyl-ACP + H+ + Malonyl-[acyl-carrier protein] -> 8-methyl-3-oxo-decanoyl-ACP + acyl carrier protein + CO2  (cytosol)
   Genes: g.1364.peg.1874 and g.1364.peg.1369

40. 8-methyl-3-oxo-decanoyl-ACPNADP+ oxidoreductase, EC 1.1.1.100
   8-methyl-3-oxo-decanoyl-ACP + H+ + NADPH <-> 8-methyl-3-hydroxy-decanoyl-ACP + NADP+  (cytosol)
   Genes: g.1364.peg.2816 or g.1364.peg.1913 or g.1364.peg.491 or g.1364.peg.609

41. 8-methyl-3-hydroxy-decanoyl-ACP hydro-lyase, EC 4.2.1.59
   8-methyl-3-hydroxy-decanoyl-ACP -> 8-methyl-trans-dec-2-enoyl-ACP + H2O  (cytosol)

42. 8-methyl-trans-dec-2-enoyl-ACPNAD+ oxidoreductase (A-specific), EC 1.3.1.9
   8-methyl-trans-dec-2-enoyl-ACP + H+ + NADH -> 8-methyl-decanoyl-ACP + NAD+  (cytosol)

43. 8-methyl-decanoyl-ACPmalonyl-[acyl-carrier-protein] C-acyltransferase (decarboxylating), EC 2.3.1.41
   8-methyl-decanoyl-ACP + H+ + Malonyl-[acyl-carrier protein] -> 10-methyl-3-oxo-dodecanoyl-ACP + acyl carrier protein + CO2  (cytosol)
   Genes: g.1364.peg.1874 and g.1364.peg.1369

44. 10-methyl-3-oxo-dodecanoyl-ACPNADP+ oxidoreductase, EC 1.1.1.100
   10-methyl-3-oxo-dodecanoyl-ACP + H+ + NADPH <-> 10-methyl-3-hydroxy-dodecanoyl-ACP + NADP+  (cytosol)
   Genes: g.1364.peg.491 or g.1364.peg.2816 or g.1364.peg.1913 or g.1364.peg.609

45. 10-methyl-3-hydroxy-dodecanoyl-ACP hydro-lyase, EC 4.2.1.59
   10-methyl-3-hydroxy-dodecanoyl-ACP -> 10-methyl-trans-dodec-2-enoyl-ACP + H2O  (cytosol)

46. 10-methyl-trans-dodec-2-enoyl-ACPNAD+ oxidoreductase (A-specific), EC 1.3.1.9
   10-methyl-trans-dodec-2-enoyl-ACP + H+ + NADH -> 10-methyl-dodecanoyl-ACP + NAD+  (cytosol)

47. 10-methyl-dodecanoyl-ACPmalonyl-[acyl-carrier-protein] C-acyltransferase (decarboxylating), EC 2.3.1.41
   10-methyl-dodecanoyl-ACP + H+ + Malonyl-[acyl-carrier protein] -> 12-methyl-3-oxo-tetra-decanoyl-ACP + acyl carrier protein + CO2  (cytosol)
   Genes: g.1364.peg.1369 and g.1364.peg.1874

48. 12-methyl-3-oxo-tetra-decanoyl-ACPNADP+ oxidoreductase, EC 1.1.1.100
   12-methyl-3-oxo-tetra-decanoyl-ACP + H+ + NADPH <-> 12-methyl-3-hydroxy-tetra-decanoyl-ACP + NADP+  (cytosol)
   Genes: g.1364.peg.2816 or g.1364.peg.1913 or g.1364.peg.491 or g.1364.peg.609

49. 12-methyl-3-hydroxy-tetra-decanoyl-ACP hydro-lyase, EC 4.2.1.59
   12-methyl-3-hydroxy-tetra-decanoyl-ACP -> 12-methyl-trans-tetra-dec-2-enoyl-ACP + H2O  (cytosol)

50. 12-methyl-trans-tetra-dec-2-enoyl-ACPNAD+ oxidoreductase (A-specific), EC 1.3.1.9
   12-methyl-trans-tetra-dec-2-enoyl-ACP + H+ + NADH -> 12-methyl-tetra-decanoyl-ACP + NAD+  (cytosol)

51. 12-methyl-tetra-decanoyl-ACPmalonyl-[acyl-carrier-protein] C-acyltransferase (decarboxylating), EC 2.3.1.41
   12-methyl-tetra-decanoyl-ACP + H+ + Malonyl-[acyl-carrier protein] -> 14-methyl-3-oxo-hexa-decanoyl-ACP + acyl carrier protein + CO2  (cytosol)
   Genes: g.1364.peg.1874 and g.1364.peg.1369

52. 14-methyl-3-oxo-hexa-decanoyl-ACPNADP+ oxidoreductase, EC 1.1.1.100
   14-methyl-3-oxo-hexa-decanoyl-ACP + H+ + NADPH <-> 14-methyl-3-hydroxy-hexa-decanoyl-ACP + NADP+  (cytosol)
   Genes: g.1364.peg.609 or g.1364.peg.2816 or g.1364.peg.1913 or g.1364.peg.491

53. 14-methyl-3-hydroxy-hexa-decanoyl-ACP hydro-lyase, EC 4.2.1.59
   14-methyl-3-hydroxy-hexa-decanoyl-ACP -> 14-methyl-trans-hexa-dec-2-enoyl-ACP + H2O  (cytosol)

54. 14-methyl-trans-hexa-dec-2-enoyl-ACPNAD+ oxidoreductase (A-specific), EC 1.3.1.9
   14-methyl-trans-hexa-dec-2-enoyl-ACP + H+ + NADH -> 14-methyl-hexa-decanoyl-ACP + NAD+  (cytosol)

55. 4-methyl-pentanoyl-ACPmalonyl-[acyl-carrier-protein] C-acyltransferase (decarboxylating), EC 2.3.1.41
   4-methyl-pentanoyl-ACP + H+ + Malonyl-[acyl-carrier protein] -> 6-methyl-3-oxo-heptanoyl-ACP + acyl carrier protein + CO2  (cytosol)
   Genes: g.1364.peg.1874 and g.1364.peg.1369

56. 6-methyl-3-oxo-heptanoyl-ACPNADP+ oxidoreductase, EC 1.1.1.100
   6-methyl-3-oxo-heptanoyl-ACP + H+ + NADPH <-> 6-methyl-3-hydroxy-heptanoyl-ACP + NADP+  (cytosol)
   Genes: g.1364.peg.609 or g.1364.peg.1913 or g.1364.peg.2816 or g.1364.peg.491

57. 6-methyl-heptanoyl-ACPmalonyl-[acyl-carrier-protein] C-acyltransferase (decarboxylating), EC 2.3.1.41
   6-methyl-heptanoyl-ACP + H+ + Malonyl-[acyl-carrier protein] -> 8-methyl-3-oxo-nonanoyl-ACP + acyl carrier protein + CO2  (cytosol)
   Genes: g.1364.peg.1369 and g.1364.peg.1874

58. 8-methyl-3-oxo-nonanoyl-ACPNADP+ oxidoreductase, EC 1.1.1.100
   8-methyl-3-oxo-nonanoyl-ACP + H+ + NADPH <-> 8-methyl-3-hydroxy-nonanoyl-ACP + NADP+  (cytosol)
   Genes: g.1364.peg.1913 or g.1364.peg.2816 or g.1364.peg.491 or g.1364.peg.609

59. 8-methyl-nonanoyl-ACPmalonyl-[acyl-carrier-protein] C-acyltransferase (decarboxylating), EC 2.3.1.41
   8-methyl-nonanoyl-ACP + H+ + Malonyl-[acyl-carrier protein] -> 10-methyl-3-oxo-undecanoyl-ACP + acyl carrier protein + CO2  (cytosol)
   Genes: g.1364.peg.1369 and g.1364.peg.1874

60. 10-methyl-3-oxo-undecanoyl-ACPNADP+ oxidoreductase, EC 1.1.1.100
   10-methyl-3-oxo-undecanoyl-ACP + H+ + NADPH <-> 10-methyl-3-hydroxy-undecanoyl-ACP + NADP+  (cytosol)
   Genes: g.1364.peg.609 or g.1364.peg.491 or g.1364.peg.2816 or g.1364.peg.1913

61. 3-hydroxyacyl-CoA ((R)-3-hydroxybutanoyl-CoA), EC 4.2.1.55
   (R)-3-hydroxybutanoyl-CoA(4-) <-> crotonoyl-CoA(4-) + H2O  (cytosol)
   Genes: g.1364.peg.2831

62. C160 Fatty Acid Activation, EC 6.2.1.3
   Hexadecanoate (n-C16:0) + ATP + CoA -> AMP + Palmitoyl-CoA (n-C16:0CoA) + Diphosphate  (cytosol)
   Genes: g.1364.peg.104 or g.1364.peg.1479

63. C180 Fatty Acid Activation, EC 6.2.1.3
   octadecanoate (n-C18:0) + ATP + CoA -> AMP + Diphosphate + Stearoyl-CoA (n-C18:0CoA)  (cytosol)
   Genes: g.1364.peg.104 or g.1364.peg.1479

64. C181 Fatty Acid Activation, EC 6.2.1.3
   octadecenoate (n-C18:1) + ATP + CoA -> Octadecenoyl-CoA (n-C18:1CoA) + AMP + Diphosphate  (cytosol)
   Genes: g.1364.peg.104 or g.1364.peg.1479

65. fatty-acid--CoA ligase (ANTEISO15), EC 6.2.1.3
   Fatty acid (Anteiso-C15:0) + ATP + CoA <-> fa4coa,Anteiso-C15:0 CoA Anteisopentadecanoyl-CoA + AMP + Diphosphate  (cytosol)
   Genes: g.1364.peg.1479 or g.1364.peg.104

66. fatty-acid--CoA ligase (ANTEISO17), EC 6.2.1.3
   Fatty acid (Anteiso-C17:0) + ATP + CoA <-> fa12coa,Anteiso-C17:0 CoA Anteisoheptadecanoyl-CoA + AMP + Diphosphate  (cytosol)
   Genes: g.1364.peg.1479 or g.1364.peg.104

67. fatty-acid--CoA ligase (ISO14), EC 6.2.1.3
   Fatty acid (Iso-C14:0) + ATP + CoA <-> AMP + fa1coa,Iso-C14:0 CoA Isotetradecanoyl-CoA + Diphosphate  (cytosol)
   Genes: g.1364.peg.104 or g.1364.peg.1479

68. fatty-acid--CoA ligase (ISO15), EC 6.2.1.3
   Fatty acid (Iso-C15:0) + ATP + CoA <-> AMP + fa3coa,Iso-C15:0 CoA Isopentadecanoyl-CoA + Diphosphate  (cytosol)
   Genes: g.1364.peg.104 or g.1364.peg.1479

69. fatty-acid--CoA ligase (ISO16), EC 6.2.1.3
   Fatty acid (iso-C16:0) + ATP + CoA <-> AMP + fa6coa,Iso-C16:0 CoA Isohexadecanoyl-CoA + Diphosphate  (cytosol)
   Genes: g.1364.peg.1479 or g.1364.peg.104

70. fatty-acid--CoA ligase (ISO17), EC 6.2.1.3
   Fatty acid (Iso-C17:0) + ATP + CoA <-> AMP + fa11coa, Iso-C17:0 CoA Isoheptadecanoyl-CoA + Diphosphate  (cytosol)
   Genes: g.1364.peg.1479 or g.1364.peg.104

Subsystem: Fatty acid synthesis